B_producta (DriesClose/Validation-PaRMMoSaHN): purine nucleobases degradation II (anaerobic)
Organism: an organism or community that the file does not name
19 reactions and 29 genes.

1. ATP:acetate phosphotransferase (rxn00225_c0), EC 2.7.2.1
   ATP + Acetate <=> ADP + Acetylphosphate  (cytosol)
   Genes: OCPOBL_05090

2. acetyl-CoA:phosphate acetyltransferase (rxn00173_c0), EC 2.3.1.8
   Phosphate + Acetyl-CoA <=> CoA + Acetylphosphate  (cytosol)
   Genes: OCPOBL_18935

3. 5,10-methylenetetrahydrofolate:NADP+ oxidoreductase (rxn00907_c0), EC 1.5.1.5
   NADP + 5-10-Methylenetetrahydrofolate <=> NADPH + 5-10-Methenyltetrahydrofolate  (cytosol)
   Genes: OCPOBL_05590

4. 5,10-Methenyltetrahydrofolate 5-hydrolase(decyclizing) (rxn01211_c0), EC 3.5.4.9
   H2O + 5-10-Methenyltetrahydrofolate <=> H+ + 10-Formyltetrahydrofolate  (cytosol)
   Genes: OCPOBL_05590

5. 10-Formyltetrahydrofolate amidohydrolase (rxn00691_c0), EC 3.5.1.10
   H2O + 10-Formyltetrahydrofolate => H+ + Formate + Tetrahydrofolate  (cytosol)

6. 5,10-Methylenetetrahydrofolate:glycine hydroxymethyltransferase (rxn00692_c0), EC 2.1.2.1
   H2O + Glycine + 5-10-Methylenetetrahydrofolate <=> L-Serine + Tetrahydrofolate  (cytosol)
   Genes: OCPOBL_23760 or OCPOBL_26930

7. L-serine ammonia-lyase (rxn00165_c0), EC 4.3.1.17, 4.2.1.13
   L-Serine => Pyruvate + NH3  (cytosol)
   Genes: OCPOBL_03945 and OCPOBL_03950

8. pyruvate ferredoxin oxidoreductase (rxn05938_c0), EC 1.2.7.1, 1.2.7.2
   H+ + CO2 + Acetyl-CoA + 2 Reducedferredoxin <=> Pyruvate + CoA + 2 Oxidizedferredoxin  (cytosol)
   Genes: OCPOBL_25175

9. PDH2 (rxn10951_c0), EC 1.2.7.1, 1.2.7.2
   2 H+ + Pyruvate + FMN + CoA => CO2 + Acetyl-CoA + FMNH2  (cytosol)
   Genes: OCPOBL_25175

10. 2-oxobutanoate:ferredoxin 2-oxidoreductase (CoA-propionylating) (rxn05940_c0), EC 1.2.7.1, 1.2.7.2
   CoA + 2-Oxobutyrate + 2 Oxidizedferredoxin => H+ + CO2 + Propionyl-CoA + 2 Reducedferredoxin  (cytosol)
   Genes: (OCPOBL_00450 or OCPOBL_19105 or OCPOBL_25175 or OCPOBL_28265) and (OCPOBL_00455 or OCPOBL_19100) and (OCPOBL_03960 or OCPOBL_11025 or OCPOBL_18810 or OCPOBL_26950) and OCPOBL_28275

11. L-Serine hydro-lyase (deaminating) (rxn00426_c0), EC 4.3.1.17, 4.2.1.13
   L-Serine <=> H2O + Dehydroalanine  (cytosol)
   Genes: OCPOBL_03945 and OCPOBL_03950

12. 2-Aminoacrylate aminohydrolase (rxn14245_c0), EC 4.3.1.17, 4.2.1.13
   H2O + Dehydroalanine => Pyruvate + NH3  (cytosol)
   Genes: OCPOBL_03945 and OCPOBL_03950

13. 5,10-methylenetetrahydromethanopterin:glycine hydroxymethyltransferase (rxn15964_c0), EC 2.1.2.1
   L-Serine + H4MPT => H2O + Glycine + 5,10-Methylenetetrahydromethanopterin  (cytosol)
   Genes: OCPOBL_23760 or OCPOBL_26930 Closed in the default model.

14. 5-Formiminotetrahydrofolate:glycine N-formiminotransferase (rxn01968_c0), EC 2.1.2.4
   Glycine + 5-Formiminotetrahydrofolate <=> Tetrahydrofolate + Formiminoglycine  (cytosol)

15. Guanine aminohydrolase (rxn01225_c0), EC 3.5.4.3
   H2O + H+ + Guanine => NH3 + XAN  (cytosol)
   Genes: OCPOBL_03405

16. hypoxanthine:NAD+ oxidoreductase (rxn01297_c0), EC 1.17.1.4, 1.1.1.204
   H2O + NAD + HYXN <=> H+ + NADH + XAN  (cytosol)
   Genes: (OCPOBL_03410 or OCPOBL_11555 or OCPOBL_11565 or OCPOBL_16630 or OCPOBL_23970 or OCPOBL_26875 or OCPOBL_26880 or OCPOBL_28685) and OCPOBL_03415

17. xanthine:NAD+ oxidoreductase (rxn01522_c0), EC 1.17.1.4, 1.1.1.204
   H2O + NAD + XAN <=> H+ + NADH + Urate  (cytosol)
   Genes: (OCPOBL_03410 or OCPOBL_11555 or OCPOBL_16630 or OCPOBL_23970 or OCPOBL_26875 or OCPOBL_28685) and OCPOBL_03415

18. 5-Formiminotetrahydrofolate ammonia-lyase (cyclizing) (rxn01654_c0), EC 4.3.1.4
   2 H+ + 5-Formiminotetrahydrofolate => NH3 + 5-10-Methenyltetrahydrofolate  (cytosol)
   Genes: OCPOBL_11365

19. 4-aminoimidazole aminohydrolase (rxn03234_c0), EC 3.5.4.8
   H2O + Aminoimidazole <=> H+ + NH3 + Imidazolone  (cytosol)

Genes: OCPOBL_03945, OCPOBL_03950, OCPOBL_18935, OCPOBL_05090, OCPOBL_23760, OCPOBL_26930, OCPOBL_05590, OCPOBL_03405, OCPOBL_03410, OCPOBL_11555, OCPOBL_11565, OCPOBL_16630, OCPOBL_23970, OCPOBL_26875, OCPOBL_26880, OCPOBL_28685, OCPOBL_03415, OCPOBL_11365, OCPOBL_25175, OCPOBL_00450, OCPOBL_19105, OCPOBL_28265, OCPOBL_00455, OCPOBL_19100, OCPOBL_03960, OCPOBL_11025, OCPOBL_18810, OCPOBL_26950, OCPOBL_28275